One subsystem of 291645.0 (lanl/friendlyNets), a genome-scale metabolic model of Bacteroides nordii: 8 reactions and 9 genes.
The model file names no subsystems; reactions are grouped by the subsystem or pathway that their identifiers have in BiGG, VMH, KEGG or MetaCyc, so a group may be only a fragment of its pathway.

reaction | equation | compartment | EC | gene rule | PMID
oxaloacetate carboxy-lyase (pyruvate-forming) | Oxaloacetate + H+ → CO2 + Pyruvate | cytosol | 1.1.1.38, 1.1.1.40, 4.1.1.112 | K8P02_RS02430 or K8P02_RS12380 | -
(R)-Lactate:NAD+ oxidoreductase | NAD + D-Lactate ⇌ NADH + Pyruvate + H+ | cytosol | 1.1.1.28 | WP_234130442.1 | -
ATP:pyruvate,phosphate phosphotransferase | ATP + Phosphate + Pyruvate → PPi + AMP + Phosphoenolpyruvate + 2 H+ | cytosol | 2.7.9.1 | ppdK | -
(R)-Lactaldehyde:NAD+ oxidoreductase | D-Lactaldehyde + NAD ⇌ NADH + H+ + 2-Oxopropanal | cytosol | 1.1.1.21, 1.1.1.78, 1.1.1.79 | K8P02_RS01985 or K8P02_RS01985 | -
(R)-S-Lactoylglutathione methylglyoxal-lyase (isomerizing) | (R)-S-Lactoylglutathione ⇌ GSH + 2-Oxopropanal | cytosol | 4.4.1.5 | WP_195660828.1 | -
(S)-Malate:NADP+ oxidoreductase(oxaloacetate-decarboxylating) | NADP + L-Malate → NADPH + CO2 + Pyruvate | cytosol | 1.1.1.40 | K8P02_RS13185 | -
(R)-S-Lactoylglutathione hydrolase | (R)-S-Lactoylglutathione + H2O → GSH + H+ + D-Lactate | cytosol | 3.1.2.6 | WP_195660689.1 | -
Acetyl-CoA:formate C-acetyltransferase | Acetyl-CoA + Formate → CoA + Pyruvate | cytosol | 2.3.1.54 | WP_007484771.1 | -

Genes: K8P02_RS02430, K8P02_RS12380, WP_234130442.1, K8P02_RS01985, ppdK, K8P02_RS13185, WP_195660689.1, WP_007484771.1, WP_195660828.1

Subsystem: Pyruvate metabolism